Fischerella-sp-NIES-3754 (paromita98/RECONSTRUCTION-OF-GENOME-SCALE-METABOLIC-MODEL): carbon tetrachloride degradation II
Organism: an organism or community that the file does not name
3 reactions and 1 gene.

1. Formate:NADP+ oxidoreductase (rxn00103_c0), EC 1.17.1.10
   NADP + Formate => CO2 + NADPH  (cytosol)
   Genes: NZ_AP017305_1_2938060_2935838
   KEGG R00134; MetaNetX MNXR106403

2. carbon monoxide dehydrogenase/acetyl-CoA synthase (CODH/ACS) (rxn15962_c0), EC 1.2.7.4
   H+ + Acetyl-CoA + H4MPT => CoA + CO + 5-Methyl-H4MPT  (cytosol) Closed in the default model.

3. carbon-monoxide,water:ferredoxin oxidoreductase (rxn07189_c0), EC 1.2.7.4
   H2O + CO + 2 Oxidizedferredoxin <=> 3 H+ + CO2 + 2 Reducedferredoxin  (cytosol)
   KEGG R07157; MetaNetX MNXR110856